Model Exported from COBRA Toolbox (emilpaulitz/PCM): MetaCyc:glyoxylate cycle
Organism: Arabidopsis thaliana
3 reactions and 14 genes.

1. (S)-malate:NAD+ oxidoreductase, EC 1.1.1.37
   Nicotinamide adenine dinucleotide + Malate ⇌ Nicotinamide adenine dinucleotide - reduced + Oxaloacetate + H+, proton  (chloroplast)
   Genes: MDH [AT3G47520] or lcl_NC_003074.8_prot_NP_190336.1_6484

2. acetyl-CoA:oxaloacetate C-acetyltransferase (thioester-hydrolysing), EC 2.3.3.1, 2.3.3.3, 2.3.3.5, 2.3.3.16
   H2O, water + [FA0705] CoA 2:0 [Acetyl coenzyme A] + Oxaloacetate → Coenzyme A + H+, proton + Citrate  (chloroplast)
   Genes: lcl_NC_003071.7_prot_NP_001324514.1_6856 or lcl_NC_003071.7_prot_NP_001324515.1_6858 or lcl_NC_003071.7_prot_NP_566016.1_6859 or lcl_NC_003071.7_prot_NP_850415.1_6857 or lcl_NC_003074.8_prot_NP_001327512.1_8822 or lcl_NC_003074.8_prot_NP_001327513.1_8820 or lcl_NC_003074.8_prot_NP_191569.2_8821

3. citrate hydro-lyase (cis-aconitate-forming), EC 4.2.1.3
   Citrate ⇌ H2O, water + cis-Aconitate  (chloroplast)
   Genes: ACO3 [AT2G05710] or lcl_NC_003071.7_prot_NP_178634.2_811 or lcl_NC_003075.7_prot_NP_001119125.1_6659 or lcl_NC_003075.7_prot_NP_195308.1_6658 or lcl_NC_003075.7_prot_NP_567763.2_4873

Genes: MDH, lcl_NC_003074.8_prot_NP_190336.1_6484, lcl_NC_003071.7_prot_NP_001324514.1_6856, lcl_NC_003071.7_prot_NP_001324515.1_6858, lcl_NC_003071.7_prot_NP_566016.1_6859, lcl_NC_003071.7_prot_NP_850415.1_6857, lcl_NC_003074.8_prot_NP_001327512.1_8822, lcl_NC_003074.8_prot_NP_001327513.1_8820, lcl_NC_003074.8_prot_NP_191569.2_8821, ACO3, lcl_NC_003071.7_prot_NP_178634.2_811, lcl_NC_003075.7_prot_NP_001119125.1_6659, lcl_NC_003075.7_prot_NP_195308.1_6658, lcl_NC_003075.7_prot_NP_567763.2_4873